Pathway: Metabolic pathways - Parageobacillus thermoglucosidasius C56-YS93 (part 3 of 8)
KEGG pathway gth01100
Organism: Parageobacillus thermoglucosidasius C56-YS93 (Prokaryotes > Bacteria > Bacilli > Parageobacillus)
Projected from a reference pathway through KEGG orthologs, so not all of it need apply to this organism.

Shikimate pathway, phosphoenolpyruvate + erythrose-4P => chorismate (module M00022, complete in this genome):
Step 4: 3-Dehydroshikimate <=> Shikimate. Shikimate + NADP+ <=> 3-Dehydroshikimate + NADPH + H+ (R02413, EC 1.1.1.25). Catalysed by shikimate dehydrogenase: Geoth_1152.
Step 5: Shikimate <=> Shikimate 3-phosphate. ATP + Shikimate <=> ADP + Shikimate 3-phosphate (R02412, EC 2.7.1.71). Catalysed by shikimate kinase: Geoth_1548.
Step 6: Shikimate 3-phosphate <=> 5-O-(1-Carboxyvinyl)-3-phosphoshikimate. Phosphoenolpyruvate + Shikimate 3-phosphate <=> Orthophosphate + 5-O-(1-Carboxyvinyl)-3-phosphoshikimate (R03460, EC 2.5.1.19). Catalysed by 3-phosphoshikimate 1-carboxyvinyltransferase: Geoth_1474.
Step 7: 5-O-(1-Carboxyvinyl)-3-phosphoshikimate <=> Chorismate. 5-O-(1-Carboxyvinyl)-3-phosphoshikimate <=> Chorismate + Orthophosphate (R01714, EC 4.2.3.5). Catalysed by chorismate synthase: Geoth_1463.

UDP-MurNAc biosynthesis, Fru-6P => UDP-MurNAc (module M00995, complete in this genome):
Step 1: D-Fructose 6-phosphate <=> D-Glucosamine 6-phosphate. L-Glutamine + D-Fructose 6-phosphate <=> L-Glutamate + D-Glucosamine 6-phosphate (R00768, EC 2.6.1.16). Catalysed by glutamine---fructose-6-phosphate transaminase (isomerizing): Geoth_0178.
Step 2: D-Glucosamine 6-phosphate <=> alpha-D-Glucosamine 1-phosphate. alpha-D-Glucosamine 1-phosphate <=> D-Glucosamine 6-phosphate (R02060, EC 5.4.2.10). Catalysed by phosphoglucosamine mutase: Geoth_0177.
Step 3: alpha-D-Glucosamine 1-phosphate <=> N-Acetyl-alpha-D-glucosamine 1-phosphate. Acetyl-CoA + alpha-D-Glucosamine 1-phosphate <=> CoA + N-Acetyl-alpha-D-glucosamine 1-phosphate (R05332, EC 2.3.1.157). Catalysed by bifunctional UDP-N-acetylglucosamine pyrophosphorylase / glucosamine-1-phosphate N-acetyltransferase: Geoth_0066.
Step 4: N-Acetyl-alpha-D-glucosamine 1-phosphate <=> UDP-N-acetyl-alpha-D-glucosamine. UTP + N-Acetyl-alpha-D-glucosamine 1-phosphate <=> Diphosphate + UDP-N-acetyl-alpha-D-glucosamine (R00416, EC 2.7.7.23). Catalysed by bifunctional UDP-N-acetylglucosamine pyrophosphorylase / glucosamine-1-phosphate N-acetyltransferase: Geoth_0066.
Step 5: UDP-N-acetyl-alpha-D-glucosamine <=> UDP-N-acetyl-3-(1-carboxyvinyl)-D-glucosamine. Phosphoenolpyruvate + UDP-N-acetyl-alpha-D-glucosamine <=> UDP-N-acetyl-3-(1-carboxyvinyl)-D-glucosamine + Orthophosphate (R00660, EC 2.5.1.7). Catalysed by UDP-N-acetylglucosamine 1-carboxyvinyltransferase: Geoth_3788, Geoth_3832.
Step 6: UDP-N-acetyl-3-(1-carboxyvinyl)-D-glucosamine <=> UDP-N-acetylmuramate. UDP-N-acetylmuramate + NAD+ <=> UDP-N-acetyl-3-(1-carboxyvinyl)-D-glucosamine + NADH + H+ (R03191, EC 1.3.1.98). Catalysed by UDP-N-acetylmuramate dehydrogenase: Geoth_2796, Geoth_2972. Alternatively: UDP-N-acetylmuramate + NADP+ <=> UDP-N-acetyl-3-(1-carboxyvinyl)-D-glucosamine + NADPH + H+ (R03192, EC 1.3.1.98). Catalysed by UDP-N-acetylmuramate dehydrogenase: Geoth_2796, Geoth_2972.

Pyrimidine degradation, uracil => beta-alanine, thymine => 3-aminoisobutanoate (module M00046, complete in this genome):
Step 1: Uracil <=> 5,6-Dihydrouracil. 5,6-Dihydrouracil + NAD+ <=> Uracil + NADH + H+ (R00977, EC 1.3.1.1). Catalysed by dihydropyrimidine dehydrogenase (NAD+) subunit PreT: Geoth_2416, Geoth_2519; dihydropyrimidine dehydrogenase (NAD+) subunit PreA: Geoth_2417, Geoth_2518.
Step 2: 5,6-Dihydrouracil <=> 3-Ureidopropionate. 5,6-Dihydrouracil + H2O <=> 3-Ureidopropionate (R02269, EC 3.5.2.2). Catalysed by dihydropyrimidinase: Geoth_2517.
Step 3: 3-Ureidopropionate <=> beta-Alanine. 3-Ureidopropionate + H2O <=> beta-Alanine + CO2 + Ammonia (R00905, EC 3.5.1.6). Catalysed by beta-ureidopropionase: Geoth_2520; beta-ureidopropionase / N-carbamoyl-L-amino-acid hydrolase: Geoth_0228, Geoth_1960.
Step 4: New starting compound: Thymine <=> (R)-5,6-Dihydrothymine. (R)-5,6-Dihydrothymine + NAD+ <=> Thymine + NADH + H+ (R11026, EC 1.3.1.1). Catalysed by dihydropyrimidine dehydrogenase (NAD+) subunit PreT: Geoth_2416, Geoth_2519; dihydropyrimidine dehydrogenase (NAD+) subunit PreA: Geoth_2417, Geoth_2518.
Step 5: (R)-5,6-Dihydrothymine <=> (R)-3-Ureidoisobutyrate. (R)-5,6-Dihydrothymine + H2O <=> (R)-3-Ureidoisobutyrate (R03055, EC 3.5.2.2). Catalysed by dihydropyrimidinase: Geoth_2517.
Step 6: (R)-3-Ureidoisobutyrate <=> (R)-3-Amino-2-methylpropanoate. (R)-3-Ureidoisobutyrate + H2O <=> (R)-3-Amino-2-methylpropanoate + CO2 + Ammonia (R04666, EC 3.5.1.6). Catalysed by beta-ureidopropionase: Geoth_2520; beta-ureidopropionase / N-carbamoyl-L-amino-acid hydrolase: Geoth_0228, Geoth_1960.

Glyoxylate cycle (module M00012, complete in this genome):
Step 1: Acetyl-CoA + Oxaloacetate <=> Citrate. Reaction R00351 (Geoth_0902), as in step 1 of module M00009.
Step 2: Citrate <=> cis-Aconitate. Reaction R01325 (Geoth_2552), as in step 2 of module M00009.
Step 3: cis-Aconitate <=> Isocitrate. Reaction R01900 (Geoth_2552), as in step 2 of module M00009.
Step 4: Isocitrate <=> Glyoxylate. Isocitrate <=> Succinate + Glyoxylate (R00479, EC 4.1.3.1). Catalysed by isocitrate/methylisocitrate lyase: Geoth_3152.
Step 5: Acetyl-CoA + Glyoxylate <=> (S)-Malate. (S)-Malate + CoA <=> Acetyl-CoA + H2O + Glyoxylate (R00472, EC 2.3.3.9). Catalysed by malate synthase: Geoth_1712.
Step 6: (S)-Malate <=> Oxaloacetate. Reaction R00342 (Geoth_0904), as in step 10 of module M00009.

Cysteine biosynthesis, methionine => cysteine (module M00609, complete in this genome):
Step 1: L-Methionine <=> S-Adenosyl-L-methionine. Orthophosphate + Diphosphate + S-Adenosyl-L-methionine <=> ATP + L-Methionine + H2O (R00177, EC 2.5.1.6). Catalysed by S-adenosylmethionine synthetase: Geoth_0812.
Step 2: S-Adenosyl-L-methionine <=> S-Adenosyl-L-homocysteine (R10404, EC 2.1.1.-). Catalysed by putative AdoMet-dependent methyltransferase: Geoth_1094.
Step 3: S-Adenosyl-L-homocysteine <=> S-Ribosyl-L-homocysteine. S-Adenosyl-L-homocysteine + H2O <=> S-Ribosyl-L-homocysteine + Adenine (R00194, EC 3.2.2.9). Catalysed by adenosylhomocysteine nucleosidase: Geoth_1095.
Step 4: S-Ribosyl-L-homocysteine <=> L-Homocysteine. S-Ribosyl-L-homocysteine <=> (S)-4,5-Dihydroxypentane-2,3-dione + L-Homocysteine (R01291, EC 4.4.1.21). Catalysed by S-ribosylhomocysteine lyase: Geoth_0734.
Step 5: L-Homocysteine <=> L-Cystathionine. O-Acetyl-L-serine + L-Homocysteine <=> L-Cystathionine + Acetate (R10305, EC 2.5.1.134). Catalysed by cystathionine beta-synthase (O-acetyl-L-serine): Geoth_1096.
Step 6: L-Cystathionine <=> L-Cysteine. L-Cystathionine + H2O <=> L-Cysteine + Ammonia + 2-Oxobutanoate (R01001, EC 4.4.1.1). Catalysed by cystathionine gamma-lyase / homocysteine desulfhydrase: Geoth_1097.

Ornithine biosynthesis, glutamate => ornithine (module M00028, complete in this genome):
Step 1: L-Glutamate <=> N-Acetyl-L-glutamate. Acetyl-CoA + L-Glutamate <=> CoA + N-Acetyl-L-glutamate (R00259, EC 2.3.1.1). Catalysed by glutamate N-acetyltransferase / amino-acid N-acetyltransferase: Geoth_3072.
Step 2: N-Acetyl-L-glutamate <=> N-Acetyl-L-glutamate 5-phosphate. ATP + N-Acetyl-L-glutamate <=> ADP + N-Acetyl-L-glutamate 5-phosphate (R02649, EC 2.7.2.8). Catalysed by acetylglutamate kinase: Geoth_3071.
Step 3: N-Acetyl-L-glutamate 5-phosphate <=> N-Acetyl-L-glutamate 5-semialdehyde. N-Acetyl-L-glutamate 5-semialdehyde + Orthophosphate + NADP+ <=> N-Acetyl-L-glutamate 5-phosphate + NADPH + H+ (R03443, EC 1.2.1.38). Catalysed by N-acetyl-gamma-glutamyl-phosphate reductase: Geoth_3073.
Step 4: N-Acetyl-L-glutamate 5-semialdehyde <=> N-Acetylornithine. N-Acetylornithine + 2-Oxoglutarate <=> N-Acetyl-L-glutamate 5-semialdehyde + L-Glutamate (R02283, EC 2.6.1.11). Catalysed by acetylornithine/N-succinyldiaminopimelate aminotransferase: Geoth_3070.
Step 5: N-Acetylornithine <=> L-Ornithine. N-Acetylornithine + L-Glutamate <=> L-Ornithine + N-Acetyl-L-glutamate (R02282, EC 2.3.1.35). Catalysed by glutamate N-acetyltransferase / amino-acid N-acetyltransferase: Geoth_3072.

Guanine ribonucleotide biosynthesis, IMP => GDP,GTP (module M00050, complete in this genome):
Step 1: IMP <=> Xanthosine 5'-phosphate. IMP + NAD+ + H2O <=> Xanthosine 5'-phosphate + NADH + H+ (R01130, EC 1.1.1.205). Catalysed by IMP dehydrogenase: Geoth_0030.
Step 2: Xanthosine 5'-phosphate <=> GMP. ATP + Xanthosine 5'-phosphate + Ammonia <=> AMP + Diphosphate + GMP (R01230, EC 6.3.5.2). Catalysed by GMP synthase (glutamine-hydrolysing): Geoth_3662. Alternatively: ATP + Xanthosine 5'-phosphate + L-Glutamine + H2O <=> AMP + Diphosphate + GMP + L-Glutamate (R01231, EC 6.3.5.2). Catalysed by GMP synthase (glutamine-hydrolysing): Geoth_3662.
Step 3: GMP <=> GDP. ATP + GMP <=> ADP + GDP (R00332, EC 2.7.4.8). Catalysed by guanylate kinase: Geoth_2753.
Step 4: GDP <=> GTP. ATP + GDP <=> ADP + GTP (R00330, EC 2.7.4.6). Catalysed by nucleoside-diphosphate kinase: Geoth_1461.

Pyrimidine ribonucleotide biosynthesis, UMP => UDP/UTP,CDP/CTP (module M00052, complete in this genome):
Step 1: UMP <=> UDP. ATP + UMP <=> ADP + UDP (R00158, EC 2.7.4.22). Catalysed by uridylate kinase: Geoth_2669.
Step 2: UDP <=> UTP. ATP + UDP <=> ADP + UTP (R00156, EC 2.7.4.6). Catalysed by nucleoside-diphosphate kinase: Geoth_1461.
Step 3: UTP <=> CTP. ATP + UTP + Ammonia <=> ADP + Orthophosphate + CTP (R00571, EC 6.3.4.2). Catalysed by CTP synthase: Geoth_3837. Alternatively: ATP + UTP + L-Glutamine + H2O <=> ADP + Orthophosphate + CTP + L-Glutamate (R00573, EC 6.3.4.2). Catalysed by CTP synthase: Geoth_3837.
Step 4: CTP <=> CDP. ATP + CDP <=> ADP + CTP (R00570, EC 2.7.4.6). Catalysed by nucleoside-diphosphate kinase: Geoth_1461.

NAD biosynthesis, aspartate => quinolinate => NAD (module M00115, complete in this genome):
Step 1: L-Aspartate <=> Iminoaspartate. L-Aspartate + Oxygen <=> Iminoaspartate + Hydrogen peroxide (R00481, EC 1.4.3.16). Catalysed by L-aspartate oxidase: Geoth_1039.
Step 2: Iminoaspartate <=> Quinolinate. Quinolinate + 2 H2O + Orthophosphate <=> Iminoaspartate + Glycerone phosphate (R04292, EC 2.5.1.72). Catalysed by quinolinate synthase: Geoth_1041.
Step 3: Quinolinate <=> Nicotinate D-ribonucleotide. Nicotinate D-ribonucleotide + Diphosphate + CO2 <=> Quinolinate + 5-Phospho-alpha-D-ribose 1-diphosphate (R03348, EC 2.4.2.19). Catalysed by nicotinate-nucleotide pyrophosphorylase (carboxylating): Geoth_1040.
Step 4: Nicotinate D-ribonucleotide <=> Deamino-NAD+. ATP + Nicotinate D-ribonucleotide <=> Diphosphate + Deamino-NAD+ (R03005, EC 2.7.7.18). Catalysed by nicotinate-nucleotide adenylyltransferase: Geoth_1154.
Step 5: Deamino-NAD+ <=> NAD+. ATP + Deamino-NAD+ + Ammonia <=> AMP + Diphosphate + NAD+ (R00189, EC 6.3.1.5). Catalysed by NAD+ synthase: Geoth_1044.

Pantothenate biosynthesis, valine/L-aspartate => pantothenate (module M00119, complete in this genome):
Step 1: L-Valine <=> 3-Methyl-2-oxobutanoic acid. Reaction R01214 (Geoth_0978), as in step 5 of module M00019.
Step 2: 3-Methyl-2-oxobutanoic acid <=> 2-Dehydropantoate. 5,10-Methylenetetrahydrofolate + 3-Methyl-2-oxobutanoic acid + H2O <=> Tetrahydrofolate + 2-Dehydropantoate (R01226, EC 2.1.2.11). Catalysed by 3-methyl-2-oxobutanoate hydroxymethyltransferase: Geoth_1492.
Step 3: 2-Dehydropantoate <=> (R)-Pantoate. (R)-Pantoate + NADP+ <=> 2-Dehydropantoate + NADPH + H+ (R02472, EC 1.1.1.169). Catalysed by 2-dehydropantoate 2-reductase: Geoth_2808, Geoth_3217.
Step 4: New starting compound: L-Aspartate <=> beta-Alanine. L-Aspartate <=> beta-Alanine + CO2 (R00489, EC 4.1.1.11). Catalysed by aspartate 1-decarboxylase: Geoth_1494.
Step 5: (R)-Pantoate + beta-Alanine <=> Pantothenate. ATP + (R)-Pantoate + beta-Alanine <=> AMP + Diphosphate + Pantothenate (R02473, EC 6.3.2.1). Catalysed by pantoate--beta-alanine ligase: Geoth_1493.

Pentose phosphate pathway, non-oxidative phase, fructose-6P => ribose-5P (module M00007, complete in this genome):
Step 1: D-Fructose 6-phosphate + D-Glyceraldehyde 3-phosphate <=> D-Erythrose 4-phosphate + D-Xylulose 5-phosphate (R01067, EC 2.2.1.1). Catalysed by transketolase: Geoth_2567.
Step 2: D-Erythrose 4-phosphate + D-Fructose 6-phosphate <=> Sedoheptulose 7-phosphate + D-Glyceraldehyde 3-phosphate. Sedoheptulose 7-phosphate + D-Glyceraldehyde 3-phosphate <=> D-Erythrose 4-phosphate + D-Fructose 6-phosphate (R08575, EC 2.2.1.2). Catalysed by transaldolase: Geoth_3833.
Step 3: Sedoheptulose 7-phosphate + D-Glyceraldehyde 3-phosphate <=> D-Ribose 5-phosphate + D-Xylulose 5-phosphate (R01641, EC 2.2.1.1). Catalysed by transketolase: Geoth_2567.
Step 4: D-Xylulose 5-phosphate <=> D-Ribulose 5-phosphate. D-Ribulose 5-phosphate <=> D-Xylulose 5-phosphate (R01529, EC 5.1.3.1). Catalysed by ribulose-phosphate 3-epimerase: Geoth_2742.
Step 5: D-Ribulose 5-phosphate <=> D-Ribose 5-phosphate. D-Ribose 5-phosphate <=> D-Ribulose 5-phosphate (R01056, EC 5.3.1.6). Catalysed by ribose 5-phosphate isomerase B: Geoth_3815.

Coenzyme A biosynthesis, pantothenate => CoA (module M00120, complete in this genome):
Step 1: Pantothenate <=> D-4'-Phosphopantothenate. ATP + Pantothenate <=> ADP + D-4'-Phosphopantothenate (R03018, EC 2.7.1.33). Catalysed by type III pantothenate kinase: Geoth_0086.
Step 2: D-4'-Phosphopantothenate <=> (R)-4'-Phosphopantothenoyl-L-cysteine. CTP + D-4'-Phosphopantothenate + L-Cysteine <=> CMP + Diphosphate + (R)-4'-Phosphopantothenoyl-L-cysteine (R04231, EC 6.3.2.5). Catalysed by phosphopantothenoylcysteine decarboxylase / phosphopantothenate---cysteine ligase: Geoth_2751.
Step 3: (R)-4'-Phosphopantothenoyl-L-cysteine <=> Pantetheine 4'-phosphate. (R)-4'-Phosphopantothenoyl-L-cysteine <=> Pantetheine 4'-phosphate + CO2 (R03269, EC 4.1.1.36). Catalysed by phosphopantothenoylcysteine decarboxylase / phosphopantothenate---cysteine ligase: Geoth_2751.
Step 4: Pantetheine 4'-phosphate <=> Dephospho-CoA. ATP + Pantetheine 4'-phosphate <=> Diphosphate + Dephospho-CoA (R03035, EC 2.7.7.3). Catalysed by pantetheine-phosphate adenylyltransferase: Geoth_2817.
Step 5: Dephospho-CoA <=> CoA. ATP + Dephospho-CoA <=> ADP + CoA (R00130, EC 2.7.1.24). Catalysed by dephospho-CoA kinase: Geoth_0909.

Biotin biosynthesis, pimeloyl-ACP/CoA => biotin (module M00123, complete in this genome):
Step 1: Pimeloyl-[acyl-carrier protein] <=> 8-Amino-7-oxononanoate. Pimeloyl-[acyl-carrier protein] + L-Alanine <=> 8-Amino-7-oxononanoate + Acyl-carrier protein + CO2 (R10124, EC 2.3.1.47). Catalysed by 8-amino-7-oxononanoate synthase: Geoth_1538.
Step 2: New starting compound: Pimeloyl-CoA <=> 8-Amino-7-oxononanoate. Pimeloyl-CoA + L-Alanine <=> 8-Amino-7-oxononanoate + CoA + CO2 (R03210, EC 2.3.1.47). Catalysed by 8-amino-7-oxononanoate synthase: Geoth_1538.
Step 3: 8-Amino-7-oxononanoate <=> 7,8-Diaminononanoate. S-Adenosyl-L-methionine + 8-Amino-7-oxononanoate <=> S-Adenosyl-4-methylthio-2-oxobutanoate + 7,8-Diaminononanoate (R03231, EC 2.6.1.62). Catalysed by adenosylmethionine---8-amino-7-oxononanoate aminotransferase: Geoth_0552.
Step 4: 7,8-Diaminononanoate <=> Dethiobiotin. ATP + 7,8-Diaminononanoate + CO2 <=> ADP + Orthophosphate + Dethiobiotin (R03182, EC 6.3.3.3). Catalysed by dethiobiotin synthetase: Geoth_0551.
Step 5: Dethiobiotin <=> Biotin. Dethiobiotin + Sulfur donor + 2 S-Adenosyl-L-methionine + 2 e- + 2 H+ <=> Biotin + 2 L-Methionine + 2 5'-Deoxyadenosine (R01078, EC 2.8.1.6). Catalysed by biotin synthase: Geoth_1748.

Molybdenum cofactor biosynthesis, GTP => molybdenum cofactor (module M00880, complete in this genome):
Step 1: GTP <=> (8S)-3',8-Cyclo-7,8-dihydroguanosine 5'-triphosphate. GTP + S-Adenosyl-L-methionine + Reduced acceptor <=> (8S)-3',8-Cyclo-7,8-dihydroguanosine 5'-triphosphate + 5'-Deoxyadenosine + L-Methionine + Acceptor (R09394, EC 4.1.99.22). Catalysed by GTP 3',8-cyclase: Geoth_3081.
Step 2: (8S)-3',8-Cyclo-7,8-dihydroguanosine 5'-triphosphate <=> Precursor Z. (8S)-3',8-Cyclo-7,8-dihydroguanosine 5'-triphosphate + H2O <=> Precursor Z + Diphosphate (R11372, EC 4.6.1.17). Catalysed by cyclic pyranopterin monophosphate synthase: Geoth_3690.
Step 3: Precursor Z <=> Molybdopterin. Precursor Z + 2 Thiocarboxy-[sulfur-carrier protein] <=> Molybdopterin + 2 Sulfur-carrier protein (R09395, EC 2.8.1.12). Catalysed by molybdopterin synthase catalytic subunit: Geoth_3077.
Step 4: Molybdopterin <=> Adenylated molybdopterin. ATP + Molybdopterin <=> Diphosphate + Adenylated molybdopterin (R09726, EC 2.7.7.75). Catalysed by molybdopterin adenylyltransferase: Geoth_0878.
Step 5: Adenylated molybdopterin <=> Molybdoenzyme molybdenum cofactor. Adenylated molybdopterin + Molybdate <=> Molybdoenzyme molybdenum cofactor + AMP + H2O (R09735, EC 2.10.1.1). Catalysed by molybdopterin molybdotransferase: Geoth_3079.

Adenine ribonucleotide biosynthesis, IMP => ADP,ATP (module M00049, complete in this genome):
Step 1: IMP <=> N6-(1,2-Dicarboxyethyl)-AMP. GTP + IMP + L-Aspartate <=> GDP + Orthophosphate + N6-(1,2-Dicarboxyethyl)-AMP (R01135, EC 6.3.4.4). Catalysed by adenylosuccinate synthase: Geoth_3926.
Step 2: N6-(1,2-Dicarboxyethyl)-AMP <=> AMP. N6-(1,2-Dicarboxyethyl)-AMP <=> Fumarate + AMP (R01083, EC 4.3.2.2). Catalysed by adenylosuccinate lyase: Geoth_3650.
Step 3: AMP <=> ADP. ATP + AMP <=> 2 ADP (R00127, EC 2.7.4.3). Catalysed by adenylate kinase: Geoth_0151.
Step 4: ADP <=> ATP. ATP + NDP <=> ADP + Nucleoside triphosphate (R00331, EC 2.7.4.6). Catalysed by nucleoside-diphosphate kinase: Geoth_1461.

Polyamine biosynthesis, arginine => agmatine => putrescine => spermidine (module M00133, complete in this genome):
Step 1: L-Arginine <=> Agmatine. L-Arginine <=> Agmatine + CO2 (R00566, EC 4.1.1.19). Catalysed by arginine decarboxylase: Geoth_2853.
Step 2: Agmatine <=> Putrescine. Agmatine + H2O <=> Putrescine + Urea (R01157, EC 3.5.3.11). Catalysed by agmatinase: Geoth_2294, Geoth_3850.
Step 3: New starting compound: S-Adenosyl-L-methionine <=> S-Adenosylmethioninamine. S-Adenosyl-L-methionine + H+ <=> S-Adenosylmethioninamine + CO2 (R00178, EC 4.1.1.50). Catalysed by S-adenosylmethionine decarboxylase: Geoth_0911.
Step 4: S-Adenosylmethioninamine + Putrescine <=> Spermidine. S-Adenosylmethioninamine + Putrescine <=> 5'-Methylthioadenosine + Spermidine (R01920, EC 2.5.1.16). Catalysed by spermidine synthase: Geoth_2040, Geoth_3851.

C1-unit interconversion, prokaryotes (module M00140, complete in this genome):
Step 1: Tetrahydrofolate <=> 5,10-Methylenetetrahydrofolate. 5,10-Methylenetetrahydrofolate + Glycine + H2O <=> Tetrahydrofolate + L-Serine (R00945, EC 2.1.2.1). Catalysed by glycine hydroxymethyltransferase: Geoth_3813.
Step 2: 5,10-Methylenetetrahydrofolate <=> 5,10-Methenyltetrahydrofolate. 5,10-Methylenetetrahydrofolate + NADP+ <=> 5,10-Methenyltetrahydrofolate + NADPH (R01220, EC 1.5.1.5). Catalysed by methylenetetrahydrofolate dehydrogenase (NADP+) / methenyltetrahydrofolate cyclohydrolase: Geoth_1283.
Step 3: 5,10-Methenyltetrahydrofolate <=> 10-Formyltetrahydrofolate. 5,10-Methenyltetrahydrofolate + H2O <=> 10-Formyltetrahydrofolate + H+ (R01655, EC 3.5.4.9). Catalysed by methylenetetrahydrofolate dehydrogenase (NADP+) / methenyltetrahydrofolate cyclohydrolase: Geoth_1283.
Step 4: 10-Formyltetrahydrofolate <=> Tetrahydrofolate. Tetrahydrofolate + Formate + ATP <=> ADP + Orthophosphate + 10-Formyltetrahydrofolate (R00943, EC 6.3.4.3). Catalysed by formate--tetrahydrofolate ligase: Geoth_2154.

Formaldehyde assimilation, ribulose monophosphate pathway (module M00345, complete in this genome):
Step 1: D-Ribulose 5-phosphate + Formaldehyde <=> D-arabino-Hex-3-ulose 6-phosphate (R05338, EC 4.1.2.43). Catalysed by 3-hexulose-6-phosphate synthase: Geoth_3109.
Step 2: D-arabino-Hex-3-ulose 6-phosphate <=> D-Fructose 6-phosphate (R05339, EC 5.3.1.27). Catalysed by 6-phospho-3-hexuloisomerase: Geoth_3110.
Step 3: D-Fructose 6-phosphate <=> D-Fructose 1,6-bisphosphate. Reaction R00756 (Geoth_0897), as in step 3 of module M00001.
Step 4: D-Fructose 1,6-bisphosphate <=> D-Glyceraldehyde 3-phosphate. Reaction R01068 (Geoth_3834), as in step 4 of module M00001.

Glycine cleavage system (module M00621, complete in this genome):
Step 1: Glycine + Lipoylprotein <=> [Protein]-S8-aminomethyldihydrolipoyllysine + CO2 (R03425, EC 1.4.4.2). Catalysed by glycine cleavage system P protein (glycine dehydrogenase) subunit 1: Geoth_1253; glycine cleavage system P protein (glycine dehydrogenase) subunit 2: Geoth_1254.
Step 2: [Protein]-S8-aminomethyldihydrolipoyllysine + Tetrahydrofolate <=> Dihydrolipoylprotein + 5,10-Methylenetetrahydrofolate + Ammonia (R04125, EC 2.1.2.10). Catalysed by glycine cleavage system T protein (aminomethyltransferase): Geoth_1252.
Step 3: Dihydrolipoylprotein <=> Lipoylprotein. Dihydrolipoylprotein + NAD+ <=> Lipoylprotein + NADH + H+ (R03815, EC 1.8.1.4). Catalysed by dihydrolipoyl dehydrogenase: Geoth_1307, Geoth_1598, Geoth_2860.
Step 4: From the substrate of step 2: Glycine + Tetrahydrofolate <=> Ammonia + 5,10-Methylenetetrahydrofolate. Glycine + Tetrahydrofolate + NAD+ <=> 5,10-Methylenetetrahydrofolate + Ammonia + CO2 + NADH + H+ (R01221, EC 1.4.1.27). Catalysed by glycine cleavage system P protein (glycine dehydrogenase) subunit 1: Geoth_1253; glycine cleavage system P protein (glycine dehydrogenase) subunit 2: Geoth_1254; dihydrolipoyl dehydrogenase: Geoth_1307, Geoth_1598, Geoth_2860; glycine cleavage system T protein (aminomethyltransferase): Geoth_1252; glycine cleavage system H protein: Geoth_0564.

Galactose degradation, Leloir pathway, galactose => alpha-D-glucose-1P (module M00632, complete in this genome):
Step 1: D-Galactose <=> alpha-D-Galactose (R10619, EC 5.1.3.3). Catalysed by aldose 1-epimerase: Geoth_2267.
Step 2: alpha-D-Galactose <=> alpha-D-Galactose 1-phosphate. ATP + alpha-D-Galactose <=> ADP + alpha-D-Galactose 1-phosphate (R01092, EC 2.7.1.6). Catalysed by galactokinase: Geoth_1520.
Step 3: alpha-D-Galactose 1-phosphate + UDP-glucose <=> UDP-alpha-D-galactose + D-Glucose 1-phosphate. UDP-glucose + alpha-D-Galactose 1-phosphate <=> D-Glucose 1-phosphate + UDP-alpha-D-galactose (R00955, EC 2.7.7.12). Catalysed by UDPglucose--hexose-1-phosphate uridylyltransferase: Geoth_1522.
Step 4: UDP-alpha-D-galactose <=> UDP-glucose. UDP-glucose <=> UDP-alpha-D-galactose (R00291, EC 5.1.3.2). Catalysed by UDP-glucose 4-epimerase: Geoth_1521.

Leucine biosynthesis, 2-oxoisovalerate => 2-oxoisocaproate (module M00432, complete in this genome):
Step 1: 3-Methyl-2-oxobutanoic acid + Acetyl-CoA <=> alpha-Isopropylmalate. alpha-Isopropylmalate + CoA <=> Acetyl-CoA + 3-Methyl-2-oxobutanoic acid + H2O (R01213, EC 2.3.3.13). Catalysed by 2-isopropylmalate synthase: Geoth_0982.
Step 2: alpha-Isopropylmalate => (2R,3S)-3-Isopropylmalate. alpha-Isopropylmalate <=> 2-Isopropylmaleate + H2O (R03968, EC 4.2.1.33). Catalysed by 3-isopropylmalate/(R)-2-methylmalate dehydratase large subunit: Geoth_0984; 3-isopropylmalate/(R)-2-methylmalate dehydratase small subunit: Geoth_0985. Then: (2R,3S)-3-Isopropylmalate <=> 2-Isopropylmaleate + H2O (R04001, EC 4.2.1.33). Catalysed by 3-isopropylmalate/(R)-2-methylmalate dehydratase large subunit: Geoth_0984; 3-isopropylmalate/(R)-2-methylmalate dehydratase small subunit: Geoth_0985.
Step 3: (2R,3S)-3-Isopropylmalate <=> 4-Methyl-2-oxopentanoate. (2R,3S)-3-Isopropylmalate + NAD+ <=> (2S)-2-Isopropyl-3-oxosuccinate + NADH + H+ (R04426, EC 1.1.1.85). Catalysed by 3-isopropylmalate dehydrogenase: Geoth_0983. Then: 4-Methyl-2-oxopentanoate + CO2 <=> (2S)-2-Isopropyl-3-oxosuccinate (R01652). Non-enzymatic.

Fatty acid biosynthesis, initiation (module M00082, complete in this genome):
Step 1: Acetyl-CoA <=> Malonyl-CoA. ATP + Acetyl-CoA + HCO3- <=> ADP + Orthophosphate + Malonyl-CoA (R00742, EC 6.4.1.2). Catalysed by acetyl-CoA carboxylase, biotin carboxylase subunit: Geoth_1279, Geoth_1782; acetyl-CoA carboxylase carboxyl transferase subunit alpha: Geoth_0896; acetyl-CoA carboxylase carboxyl transferase subunit beta: Geoth_0895; acetyl-CoA carboxylase biotin carboxyl carrier protein: Geoth_1278, Geoth_1783.
Step 2: Malonyl-CoA <=> Malonyl-[acyl-carrier protein]. Malonyl-CoA + Acyl-carrier protein <=> CoA + Malonyl-[acyl-carrier protein] (R01626, EC 2.3.1.39). Catalysed by [acyl-carrier-protein] S-malonyltransferase: Geoth_2733.
Step 3: From the substrate of step 1: Acetyl-CoA <=> Acetyl-[acyl-carrier protein]. Reaction R01624. No gene is listed for this step.
Step 4: Acetyl-[acyl-carrier protein] + Malonyl-[acyl-carrier protein] <=> Acetoacetyl-[acp]. Reaction R04355 (Geoth_3060, Geoth_3619), as in step 1 of module M00083.
- Alternative to steps 3-4: Acetyl-CoA + Malonyl-[acyl-carrier protein] <=> Acetoacetyl-[acp]. Acetyl-CoA + Malonyl-[acyl-carrier protein] <=> Acetoacetyl-[acp] + CoA + CO2 (R10707, EC 2.3.1.180). Catalysed by 3-oxoacyl-[acyl-carrier-protein] synthase III: Geoth_3061, Geoth_3618.

dTDP-L-Rha biosynthesis, Glc-1P => dTDP-L-Rha (module M00793, complete in this genome):
Step 1: D-Glucose 1-phosphate <=> dTDP-glucose. dTTP + D-Glucose 1-phosphate <=> Diphosphate + dTDP-glucose (R02328, EC 2.7.7.24). Catalysed by glucose-1-phosphate thymidylyltransferase: Geoth_0301.
Step 2: dTDP-glucose <=> dTDP-4-oxo-6-deoxy-D-glucose. dTDP-glucose <=> dTDP-4-oxo-6-deoxy-D-glucose + H2O (R06513, EC 4.2.1.46). Catalysed by dTDP-glucose 4,6-dehydratase: Geoth_0303.
Step 3: dTDP-4-oxo-6-deoxy-D-glucose <=> dTDP-4-dehydro-beta-L-rhamnose (R06514, EC 5.1.3.13). Catalysed by dTDP-4-dehydrorhamnose 3,5-epimerase: Geoth_0302.
Step 4: dTDP-4-dehydro-beta-L-rhamnose <=> dTDP-L-rhamnose. dTDP-L-rhamnose + NADP+ <=> dTDP-4-dehydro-beta-L-rhamnose + NADPH + H+ (R02777, EC 1.1.1.133). Catalysed by dTDP-4-dehydrorhamnose reductase: Geoth_0304.

Glycogen biosynthesis, glucose-1P => glycogen/starch (module M00854, complete in this genome):
Step 1: D-Glucose 1-phosphate <=> UDP-glucose. UTP + D-Glucose 1-phosphate <=> Diphosphate + UDP-glucose (R00289, EC 2.7.7.9). Catalysed by UTP--glucose-1-phosphate uridylyltransferase: Geoth_3772.
Step 2: UDP-glucose <=> Amylose. Reaction R00292. No gene is listed for this step.
Step 3: From the substrate of step 1: D-Glucose 1-phosphate <=> ADP-glucose. ATP + D-Glucose 1-phosphate <=> Diphosphate + ADP-glucose (R00948, EC 2.7.7.27). Catalysed by glucose-1-phosphate adenylyltransferase: Geoth_0709, Geoth_0710.
Step 4: ADP-glucose <=> Amylose. ADP-glucose + Amylose <=> ADP + Amylose (R02421, EC 2.4.1.21). Catalysed by starch synthase: Geoth_0711.
Step 5: Amylose <=> Starch (R02110, EC 2.4.1.18). Catalysed by 1,4-alpha-glucan branching enzyme: Geoth_0708.

Proline metabolism (module M00972, complete in this genome):
Step 1: L-Ornithine <=> L-Glutamate 5-semialdehyde. L-Ornithine + 2-Oxoglutarate <=> L-Glutamate 5-semialdehyde + L-Glutamate (R00667, EC 2.6.1.13). Catalysed by ornithine--oxo-acid transaminase: Geoth_3130.
Step 2: L-Glutamate 5-semialdehyde <=> (S)-1-Pyrroline-5-carboxylate. L-Glutamate 5-semialdehyde <=> (S)-1-Pyrroline-5-carboxylate + H2O (R03314). Non-enzymatic.
Step 3: (S)-1-Pyrroline-5-carboxylate <=> L-Proline. L-Proline + NAD+ <=> (S)-1-Pyrroline-5-carboxylate + NADH + H+ (R01248, EC 1.5.1.2). Catalysed by pyrroline-5-carboxylate reductase: Geoth_1338. Alternatively: L-Proline + NADP+ <=> (S)-1-Pyrroline-5-carboxylate + NADPH + H+ (R01251, EC 1.5.1.2). Catalysed by pyrroline-5-carboxylate reductase: Geoth_1338.
Step 4: L-Proline <=> (S)-1-Pyrroline-5-carboxylate. L-Proline + Quinone <=> (S)-1-Pyrroline-5-carboxylate + Hydroquinone (R01253, EC 1.5.5.2). Catalysed by proline dehydrogenase: Geoth_0558, Geoth_3968.

Thiamine salvage pathway, HMP/HET => TMP (module M00899, complete in this genome):
Step 1: 5-(2-Hydroxyethyl)-4-methylthiazole <=> 4-Methyl-5-(2-phosphooxyethyl)thiazole. ATP + 5-(2-Hydroxyethyl)-4-methylthiazole <=> ADP + 4-Methyl-5-(2-phosphooxyethyl)thiazole (R04448, EC 2.7.1.50). Catalysed by hydroxyethylthiazole kinase: Geoth_1689.
Step 2: New starting compound: 4-Amino-5-hydroxymethyl-2-methylpyrimidine <=> 4-Amino-2-methyl-5-(phosphooxymethyl)pyrimidine. ATP + 4-Amino-5-hydroxymethyl-2-methylpyrimidine <=> ADP + 4-Amino-2-methyl-5-(phosphooxymethyl)pyrimidine (R03471, EC 2.7.1.49). Catalysed by hydroxymethylpyrimidine/phosphomethylpyrimidine kinase: Geoth_1690.
Step 3: 4-Amino-2-methyl-5-(phosphooxymethyl)pyrimidine <=> 4-Amino-5-hydroxymethyl-2-methylpyrimidine diphosphate. ATP + 4-Amino-2-methyl-5-(phosphooxymethyl)pyrimidine <=> ADP + 4-Amino-5-hydroxymethyl-2-methylpyrimidine diphosphate (R04509, EC 2.7.4.7). Catalysed by hydroxymethylpyrimidine/phosphomethylpyrimidine kinase: Geoth_1690.
Step 4: 4-Amino-5-hydroxymethyl-2-methylpyrimidine diphosphate + 4-Methyl-5-(2-phosphooxyethyl)thiazole <=> Thiamin monophosphate. 4-Amino-5-hydroxymethyl-2-methylpyrimidine diphosphate + 4-Methyl-5-(2-phosphooxyethyl)thiazole <=> Diphosphate + Thiamin monophosphate (R03223, EC 2.5.1.3). Catalysed by thiamine-phosphate pyrophosphorylase: Geoth_1691.

Proline biosynthesis, glutamate => proline (module M00015, complete in this genome):
Step 1: L-Glutamate <=> L-Glutamyl 5-phosphate. ATP + L-Glutamate <=> ADP + L-Glutamyl 5-phosphate (R00239, EC 2.7.2.11). Catalysed by glutamate 5-kinase: Geoth_1554.
Step 2: L-Glutamyl 5-phosphate <=> L-Glutamate 5-semialdehyde. L-Glutamate 5-semialdehyde + Orthophosphate + NADP+ <=> L-Glutamyl 5-phosphate + NADPH + H+ (R03313, EC 1.2.1.41). Catalysed by glutamate-5-semialdehyde dehydrogenase: Geoth_1553.
Step 3: L-Glutamate 5-semialdehyde <=> (S)-1-Pyrroline-5-carboxylate. L-Glutamate 5-semialdehyde <=> (S)-1-Pyrroline-5-carboxylate + H2O (R03314). Non-enzymatic.
Step 4: (S)-1-Pyrroline-5-carboxylate <=> L-Proline. Reaction R01251 (Geoth_1338), as in step 3 of module M00972.

Pyruvate oxidation, pyruvate => acetyl-CoA (module M00307, complete in this genome):
Step 1: Pyruvate + Thiamin diphosphate => 2-(alpha-Hydroxyethyl)thiamine diphosphate. Pyruvate + Thiamin diphosphate <=> 2-(alpha-Hydroxyethyl)thiamine diphosphate + CO2 (R00014, EC 1.2.4.1, 2.2.1.6). Catalysed by pyruvate dehydrogenase E1 component subunit alpha: Geoth_0238, Geoth_2863; pyruvate dehydrogenase E1 component subunit beta: Geoth_0239, Geoth_2862; acetolactate synthase I/II/III large subunit: Geoth_0979, Geoth_3495; acetolactate synthase I/III small subunit: Geoth_0980.
Step 2: 2-(alpha-Hydroxyethyl)thiamine diphosphate + Enzyme N6-(lipoyl)lysine <=> [Dihydrolipoyllysine-residue acetyltransferase] S-acetyldihydrolipoyllysine + Thiamin diphosphate (R03270, EC 1.2.4.1). Catalysed by pyruvate dehydrogenase E1 component subunit alpha: Geoth_0238, Geoth_2863; pyruvate dehydrogenase E1 component subunit beta: Geoth_0239, Geoth_2862.
Step 3: [Dihydrolipoyllysine-residue acetyltransferase] S-acetyldihydrolipoyllysine => Acetyl-CoA + Enzyme N6-(dihydrolipoyl)lysine. Acetyl-CoA + Enzyme N6-(dihydrolipoyl)lysine <=> CoA + [Dihydrolipoyllysine-residue acetyltransferase] S-acetyldihydrolipoyllysine (R02569, EC 2.3.1.12). Catalysed by pyruvate dehydrogenase E2 component (dihydrolipoyllysine-residue acetyltransferase): Geoth_0237, Geoth_2366, Geoth_2478, Geoth_2861.
